Pathway: Metabolic pathways - Streptomyces albidicamelliae (part 2 of 5)
KEGG pathway sabd01100
Organism: Streptomyces albidicamelliae (Prokaryotes > Bacteria > Actinomycetota > Streptomyces)
Derived from the reference map by orthology, which does not show that the pathway is active here.
Only part of this genome's gene assignments is listed here.

## Ornithine biosynthesis, glutamate => ornithine (module M00028, complete in this genome)
Step 2: N-Acetyl-L-glutamate <=> N-Acetyl-L-glutamate 5-phosphate. ATP + N-Acetyl-L-glutamate <=> ADP + N-Acetyl-L-glutamate 5-phosphate (R02649, EC 2.7.2.8). Catalysed by acetylglutamate kinase: argB (N8I86_08765).
Step 3: N-Acetyl-L-glutamate 5-phosphate <=> N-Acetyl-L-glutamate 5-semialdehyde. N-Acetyl-L-glutamate 5-semialdehyde + Orthophosphate + NADP+ <=> N-Acetyl-L-glutamate 5-phosphate + NADPH + H+ (R03443, EC 1.2.1.38). Catalysed by N-acetyl-gamma-glutamyl-phosphate reductase: argC (N8I86_08775).
Step 4: N-Acetyl-L-glutamate 5-semialdehyde <=> N-Acetylornithine. N-Acetylornithine + 2-Oxoglutarate <=> N-Acetyl-L-glutamate 5-semialdehyde + L-Glutamate (R02283, EC 2.6.1.11). Catalysed by acetylornithine/N-succinyldiaminopimelate aminotransferase: N8I86_08760.
Step 5: N-Acetylornithine <=> L-Ornithine. Reaction R00669 or R02282.

## Coenzyme A biosynthesis, pantothenate => CoA (module M00120, complete in this genome)
Step 1: Pantothenate <=> D-4'-Phosphopantothenate. ATP + Pantothenate <=> ADP + D-4'-Phosphopantothenate (R03018, EC 2.7.1.33). Catalysed by type I pantothenate kinase: coaA (N8I86_16825).
Step 2: D-4'-Phosphopantothenate <=> (R)-4'-Phosphopantothenoyl-L-cysteine. Reaction R04230 or R04231.
Step 3: (R)-4'-Phosphopantothenoyl-L-cysteine <=> Pantetheine 4'-phosphate. Reaction R03269.
Step 4: Pantetheine 4'-phosphate <=> Dephospho-CoA. ATP + Pantetheine 4'-phosphate <=> Diphosphate + Dephospho-CoA (R03035, EC 2.7.7.3). Catalysed by pantetheine-phosphate adenylyltransferase: coaD (N8I86_26985).
Step 5: Dephospho-CoA <=> CoA. ATP + Dephospho-CoA <=> ADP + CoA (R00130, EC 2.7.1.24). Catalysed by dephospho-CoA kinase: coaE (N8I86_11115).

## Biotin biosynthesis, pimeloyl-ACP/CoA => biotin (module M00123, complete in this genome)
Step 1: Pimeloyl-[acyl-carrier protein] <=> 8-Amino-7-oxononanoate. Reaction R10124.
Step 2: New starting compound: Pimeloyl-CoA <=> 8-Amino-7-oxononanoate. Reaction R03210.
Step 3: 8-Amino-7-oxononanoate <=> 7,8-Diaminononanoate. S-Adenosyl-L-methionine + 8-Amino-7-oxononanoate <=> S-Adenosyl-4-methylthio-2-oxobutanoate + 7,8-Diaminononanoate (R03231, EC 2.6.1.62). Catalysed by adenosylmethionine---8-amino-7-oxononanoate aminotransferase: N8I86_06970.
Step 4: 7,8-Diaminononanoate <=> Dethiobiotin. ATP + 7,8-Diaminononanoate + CO2 <=> ADP + Orthophosphate + Dethiobiotin (R03182, EC 6.3.3.3). Catalysed by dethiobiotin synthetase: bioD (N8I86_06975).
Step 5: Dethiobiotin <=> Biotin. Dethiobiotin + Sulfur donor + 2 S-Adenosyl-L-methionine + 2 e- + 2 H+ <=> Biotin + 2 L-Methionine + 2 5'-Deoxyadenosine (R01078, EC 2.8.1.6). Catalysed by biotin synthase: bioB (N8I86_06965).

## UDP-Glc biosynthesis, Glc => UDP-Glc (module M00549, complete in this genome)
Step 1: alpha-D-Glucose <=> alpha-D-Glucose 6-phosphate. Reaction R02189 (N8I86_24450), as in step 1 of module M00001.
Step 2: alpha-D-Glucose 6-phosphate <=> D-Glucose 1-phosphate. D-Glucose 1-phosphate <=> alpha-D-Glucose 6-phosphate (R00959, EC 5.4.2.2). Catalysed by phosphoglucomutase: pgm (N8I86_03705).
Step 3: D-Glucose 1-phosphate <=> UDP-glucose. UTP + D-Glucose 1-phosphate <=> Diphosphate + UDP-glucose (R00289, EC 2.7.7.9). Catalysed by UTP--glucose-1-phosphate uridylyltransferase: galU (N8I86_07275), galU (N8I86_22380).

## Galactose degradation, Leloir pathway, galactose => alpha-D-glucose-1P (module M00632, complete in this genome)
Step 1: D-Galactose <=> alpha-D-Galactose. Reaction R10619.
Step 2: alpha-D-Galactose <=> alpha-D-Galactose 1-phosphate. ATP + alpha-D-Galactose <=> ADP + alpha-D-Galactose 1-phosphate (R01092, EC 2.7.1.6). Catalysed by galactokinase: galK (N8I86_22610).
Step 3: alpha-D-Galactose 1-phosphate + UDP-glucose <=> UDP-alpha-D-galactose + D-Glucose 1-phosphate. UDP-glucose + alpha-D-Galactose 1-phosphate <=> D-Glucose 1-phosphate + UDP-alpha-D-galactose (R00955, EC 2.7.7.12). Catalysed by UDPglucose--hexose-1-phosphate uridylyltransferase: galT (N8I86_22600).
Step 4: UDP-alpha-D-galactose <=> UDP-glucose. UDP-glucose <=> UDP-alpha-D-galactose (R00291, EC 5.1.3.2). Catalysed by UDP-glucose 4-epimerase: galE (N8I86_16350).

## Leucine biosynthesis, 2-oxoisovalerate => 2-oxoisocaproate (module M00432, complete in this genome)
Step 1: 3-Methyl-2-oxobutanoic acid + Acetyl-CoA <=> alpha-Isopropylmalate. alpha-Isopropylmalate + CoA <=> Acetyl-CoA + 3-Methyl-2-oxobutanoic acid + H2O (R01213, EC 2.3.3.13). Catalysed by 2-isopropylmalate synthase: leuA (N8I86_13830), cimA (N8I86_26725).
Step 2: alpha-Isopropylmalate => (2R,3S)-3-Isopropylmalate. alpha-Isopropylmalate <=> 2-Isopropylmaleate + H2O (R03968, EC 4.2.1.33). Catalysed by 3-isopropylmalate/(R)-2-methylmalate dehydratase large subunit: leuC (N8I86_26885); 3-isopropylmalate/(R)-2-methylmalate dehydratase small subunit: leuD (N8I86_26890). Then: (2R,3S)-3-Isopropylmalate <=> 2-Isopropylmaleate + H2O (R04001, EC 4.2.1.33). Catalysed by 3-isopropylmalate/(R)-2-methylmalate dehydratase large subunit: leuC; 3-isopropylmalate/(R)-2-methylmalate dehydratase small subunit: leuD.
Step 3: (2R,3S)-3-Isopropylmalate <=> 4-Methyl-2-oxopentanoate. Reaction R04426 then R01652.

## Adenine ribonucleotide biosynthesis, IMP => ADP,ATP (module M00049, complete in this genome)
Step 1: IMP <=> N6-(1,2-Dicarboxyethyl)-AMP. Reaction R01135.
Step 2: N6-(1,2-Dicarboxyethyl)-AMP <=> AMP. N6-(1,2-Dicarboxyethyl)-AMP <=> Fumarate + AMP (R01083, EC 4.3.2.2). Catalysed by adenylosuccinate lyase: purB.
Step 3: AMP => ADP. Reaction R00127 or R00333.
Step 4: ADP <=> ATP. ATP + NDP <=> ADP + Nucleoside triphosphate (R00331, EC 2.7.4.6). Catalysed by nucleoside-diphosphate kinase: ndk.

## Proline biosynthesis, glutamate => proline (module M00015, complete in this genome)
Step 1: L-Glutamate <=> L-Glutamyl 5-phosphate. ATP + L-Glutamate <=> ADP + L-Glutamyl 5-phosphate (R00239, EC 2.7.2.11). Catalysed by glutamate 5-kinase: proB (N8I86_14155).
Step 2: L-Glutamyl 5-phosphate <=> L-Glutamate 5-semialdehyde. Reaction R03313.
Step 3: L-Glutamate 5-semialdehyde <=> (S)-1-Pyrroline-5-carboxylate. L-Glutamate 5-semialdehyde <=> (S)-1-Pyrroline-5-carboxylate + H2O (R03314). Non-enzymatic.
Step 4: (S)-1-Pyrroline-5-carboxylate <=> L-Proline. L-Proline + NADP+ <=> (S)-1-Pyrroline-5-carboxylate + NADPH + H+ (R01251, EC 1.5.1.2). Catalysed by pyrroline-5-carboxylate reductase: proC (N8I86_17965).

## Assimilatory sulfate reduction, sulfate => H2S (module M00176, complete in this genome)
Step 1: Sulfate <=> Adenylyl sulfate. ATP + Sulfate <=> Diphosphate + Adenylyl sulfate (R00529, EC 2.7.7.4). Catalysed by sulfate adenylyltransferase subunit 2: cysD (N8I86_29225).
Step 2: Adenylyl sulfate <=> 3'-Phosphoadenylyl sulfate. ATP + Adenylyl sulfate <=> ADP + 3'-Phosphoadenylyl sulfate (R00509, EC 2.7.1.25). Catalysed by adenylylsulfate kinase: cysC (N8I86_29230).
Step 3: 3'-Phosphoadenylyl sulfate <=> Sulfite. Reaction R02021.
Step 4: Sulfite <=> Hydrogen sulfide. Reaction R00858 or R00859.

## dTDP-L-Rha biosynthesis, Glc-1P => dTDP-L-Rha (module M00793, complete in this genome)
Step 1: D-Glucose 1-phosphate <=> dTDP-glucose. Reaction R02328.
Step 2: dTDP-glucose <=> dTDP-4-oxo-6-deoxy-D-glucose. Reaction R06513.
Step 3: dTDP-4-oxo-6-deoxy-D-glucose <=> dTDP-4-dehydro-beta-L-rhamnose (R06514, EC 5.1.3.13). Catalysed by dTDP-4-dehydrorhamnose 3,5-epimerase: rfbC (N8I86_33290).
Step 4: dTDP-4-dehydro-beta-L-rhamnose <=> dTDP-L-rhamnose. dTDP-L-rhamnose + NADP+ <=> dTDP-4-dehydro-beta-L-rhamnose + NADPH + H+ (R02777, EC 1.1.1.133). Catalysed by dTDP-4-dehydrorhamnose reductase: rfbD (N8I86_35660).

## Pentose phosphate pathway (Pentose phosphate cycle) (module M00004, partly present)
Step 1: beta-D-Glucose 6-phosphate <=> D-Glucono-1,5-lactone 6-phosphate. Reaction R02736 (zwf), as in step 1 of module M00006. Alternatively: Reaction R10907 (zwf), as in step 1 of module M00006.
Step 2: D-Glucono-1,5-lactone 6-phosphate <=> 6-Phospho-D-gluconate. Reaction R02035 (pgl), as in step 2 of module M00006.
Step 3: 6-Phospho-D-gluconate <=> D-Ribulose 5-phosphate. Reaction R01528 (gnd, gndA), as in step 3 of module M00006. Alternatively: Reaction R10221 (gnd, gndA), as in step 3 of module M00006.
Step 4: D-Ribulose 5-phosphate <=> D-Xylulose 5-phosphate (R01529, EC 5.1.3.1). Catalysed by ribulose-phosphate 3-epimerase: rpe (N8I86_08160).
Step 5: From the product of step 3: D-Ribulose 5-phosphate <=> D-Ribose 5-phosphate. Reaction R01056.
Step 6: D-Ribose 5-phosphate + D-Xylulose 5-phosphate <=> Sedoheptulose 7-phosphate + D-Glyceraldehyde 3-phosphate. Reaction R01641.
Step 7: Sedoheptulose 7-phosphate + D-Glyceraldehyde 3-phosphate <=> D-Erythrose 4-phosphate + D-Fructose 6-phosphate. Reaction R08575.
Step 8: D-Erythrose 4-phosphate + D-Xylulose 5-phosphate <=> D-Fructose 6-phosphate + D-Glyceraldehyde 3-phosphate. Reaction R01067.
Step 9: D-Fructose 6-phosphate <=> alpha-D-Glucose 6-phosphate. Reaction R13199 (pgi), as in step 2 of module M00001.
Step 10: alpha-D-Glucose 6-phosphate <=> beta-D-Glucose 6-phosphate (R02739, EC 5.3.1.9). Catalysed by glucose-6-phosphate isomerase: pgi.

## Cobalamin biosynthesis, aerobic, uroporphyrinogen III => precorrin 2 => cobyrinate a,c-diamide (module M00925, partly present)
Step 1: Uroporphyrinogen III <=> Precorrin 2. 2 S-Adenosyl-L-methionine + Uroporphyrinogen III <=> 2 S-Adenosyl-L-homocysteine + Precorrin 2 (R03194, EC 2.1.1.107). Catalysed by uroporphyrin-III C-methyltransferase / precorrin-2 dehydrogenase / sirohydrochlorin ferrochelatase: cobA (N8I86_08585).
Step 2: Precorrin 2 <=> Precorrin 3A. S-Adenosyl-L-methionine + Precorrin 2 <=> S-Adenosyl-L-homocysteine + Precorrin 3A + H+ (R03948, EC 2.1.1.130). Catalysed by precorrin-2/cobalt-factor-2 C20-methyltransferase: cobI (N8I86_10340).
Step 3: Precorrin 3A <=> Precorrin 3B. Reaction R05217.
Step 4: Precorrin 3B <=> Precorrin 4. S-Adenosyl-L-methionine + Precorrin 3B <=> S-Adenosyl-L-homocysteine + Precorrin 4 (R05180, EC 2.1.1.131). Catalysed by cobalt-precorrin 5A hydrolase / cobalt-factor III methyltransferase / precorrin-3B C17-methyltransferase: cobJ (N8I86_10360).
Step 5: Precorrin 4 <=> Precorrin 5. S-Adenosyl-L-methionine + Precorrin 4 <=> S-Adenosyl-L-homocysteine + Precorrin 5 (R05181, EC 2.1.1.133). Catalysed by precorrin-4/cobalt-precorrin-4 C11-methyltransferase: cobM (N8I86_10350).
Step 6: Precorrin 5 <=> Precorrin 6X. Precorrin 6X + Acetate + S-Adenosyl-L-homocysteine <=> Precorrin 5 + S-Adenosyl-L-methionine + H2O (R05219, EC 2.1.1.152). Catalysed by precorrin-6A synthase: cobF (N8I86_31685).
Step 7: Precorrin 6X <=> Precorrin 6Y. Reaction R05150.
Step 8: Precorrin 6Y <=> Precorrin 8X. 2 S-Adenosyl-L-methionine + Precorrin 6Y <=> 2 S-Adenosyl-L-homocysteine + Precorrin 8X + CO2 (R05149, EC 2.1.1.132). Catalysed by precorrin-6B C5,15-methyltransferase / cobalt-precorrin-6B C5,C15-methyltransferase: cbiE (N8I86_08595).
Step 9: Precorrin 8X <=> Hydrogenobyrinate. Reaction R05177.
Step 10: Hydrogenobyrinate <=> Hydrogenobyrinate a,c diamide. Hydrogenobyrinate + 2 L-Glutamine + 2 ATP + 2 H2O <=> Hydrogenobyrinate a,c diamide + 2 Orthophosphate + 2 L-Glutamate + 2 ADP (R05224, EC 6.3.5.9). Catalysed by cobyrinic acid a,c-diamide synthase: N8I86_10335.
Step 11: Hydrogenobyrinate a,c diamide <=> Cob(II)yrinate a,c diamide. Hydrogenobyrinate a,c diamide + Cobalt ion + ATP + H2O <=> Cob(II)yrinate a,c diamide + Orthophosphate + ADP + H+ (R05227, EC 6.6.1.2). Catalysed by cobaltochelatase CobN: cobN (N8I86_10320).

## Citrate cycle (TCA cycle, Krebs cycle) (module M00009, partly present)
Step 1: Acetyl-CoA + Oxaloacetate <=> Citrate. Reaction R00351 (N8I86_21730), as in step 1 of module M00010.
Step 2: Citrate <=> Isocitrate. Reaction R01325 (acnA), as in step 2 of module M00010. Then: Reaction R01900 (acnA), as in step 2 of module M00010. Alternatively: Reaction R01324 (acnA), as in step 2 of module M00010.
Step 3: Isocitrate <=> 2-Oxoglutarate. Reaction R01899 then R00268 or R00267 or R00709.
Step 4: 2-Oxoglutarate + Enzyme N6-(lipoyl)lysine => [Dihydrolipoyllysine-residue succinyltransferase] S-succinyldihydrolipoyllysine. 2-Oxoglutarate + Thiamin diphosphate <=> 3-Carboxy-1-hydroxypropyl-ThPP + CO2 (R00621, EC 1.2.4.2). Catalysed by multifunctional 2-oxoglutarate metabolism enzyme: N8I86_01405. Then: 3-Carboxy-1-hydroxypropyl-ThPP + Enzyme N6-(lipoyl)lysine <=> [Dihydrolipoyllysine-residue succinyltransferase] S-succinyldihydrolipoyllysine + Thiamin diphosphate (R03316, EC 1.2.4.2). Catalysed by multifunctional 2-oxoglutarate metabolism enzyme: N8I86_01405. Alternatively: 2-Oxoglutarate + Enzyme N6-(lipoyl)lysine <=> [Dihydrolipoyllysine-residue succinyltransferase] S-succinyldihydrolipoyllysine + CO2 (R01700, EC 1.2.4.2). Catalysed by multifunctional 2-oxoglutarate metabolism enzyme: N8I86_01405.
Step 5: [Dihydrolipoyllysine-residue succinyltransferase] S-succinyldihydrolipoyllysine => Succinyl-CoA + Enzyme N6-(dihydrolipoyl)lysine. Succinyl-CoA + Enzyme N6-(dihydrolipoyl)lysine <=> CoA + [Dihydrolipoyllysine-residue succinyltransferase] S-succinyldihydrolipoyllysine (R02570, EC 2.3.1.61). Catalysed by multifunctional 2-oxoglutarate metabolism enzyme: N8I86_01405.
Step 6: Enzyme N6-(dihydrolipoyl)lysine <=> Enzyme N6-(lipoyl)lysine. Enzyme N6-(dihydrolipoyl)lysine + NAD+ <=> Enzyme N6-(lipoyl)lysine + NADH + H+ (R07618, EC 1.8.1.4). Catalysed by dihydrolipoyl dehydrogenase: lpdA.
Step 7: Succinyl-CoA <=> Succinate. ATP + Succinate + CoA <=> ADP + Orthophosphate + Succinyl-CoA (R00405, EC 6.2.1.5). Catalysed by succinyl-CoA synthetase alpha subunit: sucD (N8I86_23300); succinyl-CoA synthetase beta subunit: sucC (N8I86_23295).
Step 8: Succinate <=> Fumarate. Quinone + Succinate <=> Hydroquinone + Fumarate (R02164, EC 1.3.5.1). Catalysed by succinate dehydrogenase iron-sulfur subunit: N8I86_24525.
Step 9: Fumarate <=> (S)-Malate. Reaction R01082.
Step 10: (S)-Malate <=> Oxaloacetate. Reaction R00342 or R00361.

## Methionine biosynthesis, aspartate => homoserine => methionine (module M00017, partly present)
Step 1: L-Aspartate <=> 4-Phospho-L-aspartate. Reaction R00480 (N8I86_20685), as in step 1 of module M00016.
Step 2: 4-Phospho-L-aspartate <=> L-Aspartate 4-semialdehyde. Reaction R02291 (N8I86_20690), as in step 2 of module M00016.
Step 3: L-Aspartate 4-semialdehyde <=> L-Homoserine. Reaction R01773 or R01775.
Step 4: L-Homoserine <=> O-Succinyl-L-homoserine. Reaction R01777.
Step 5: O-Succinyl-L-homoserine <=> L-Cystathionine. Reaction R03260.
Step 6: From the product of step 3: L-Homoserine <=> O-Phospho-L-homoserine. ATP + L-Homoserine <=> ADP + O-Phospho-L-homoserine (R01771, EC 2.7.1.39). Catalysed by homoserine kinase: thrB (N8I86_25800).
Step 7: O-Phospho-L-homoserine <=> L-Cystathionine. Reaction R13363.
Step 8: L-Cystathionine <=> L-Homocysteine. L-Cystathionine + H2O <=> L-Homocysteine + Ammonia + Pyruvate (R01286, EC 4.4.1.13). Catalysed by cysteine-S-conjugate beta-lyase: N8I86_34860.
Step 9: L-Homocysteine <=> L-Methionine. 5-Methyltetrahydrofolate + L-Homocysteine <=> Tetrahydrofolate + L-Methionine (R00946, EC 2.1.1.13). Catalysed by 5-methyltetrahydrofolate--homocysteine methyltransferase: metH (N8I86_09175).

## Heme biosynthesis, plants and bacteria, glutamate => heme (module M00121, partly present)
Step 1: L-Glutamate <=> L-Glutamyl-tRNA(Glu). tRNA(Glu) + L-Glutamate + ATP <=> L-Glutamyl-tRNA(Glu) + Diphosphate + AMP (R05578, EC 6.1.1.17). Catalysed by glutamyl-tRNA synthetase: gltX (N8I86_26845).
Step 2: L-Glutamyl-tRNA(Glu) <=> (S)-4-Amino-5-oxopentanoate. Reaction R04109.
Step 3: (S)-4-Amino-5-oxopentanoate <=> 5-Aminolevulinate. Reaction R02272.
Step 4: 5-Aminolevulinate <=> Porphobilinogen. 2 5-Aminolevulinate <=> Porphobilinogen + 2 H2O (R00036, EC 4.2.1.24). Catalysed by porphobilinogen synthase: hemB (N8I86_17850).
Step 5: Porphobilinogen <=> Hydroxymethylbilane. 4 Porphobilinogen + H2O <=> Hydroxymethylbilane + 4 Ammonia (R00084, EC 2.5.1.61). Catalysed by hydroxymethylbilane synthase: hemC (N8I86_04145), hemC (N8I86_17865).
Step 6: Hydroxymethylbilane <=> Uroporphyrinogen III. Reaction R03165.
Step 7: Uroporphyrinogen III <=> Coproporphyrinogen III. Uroporphyrinogen III <=> Coproporphyrinogen III + 4 CO2 (R03197, EC 4.1.1.37). Catalysed by uroporphyrinogen decarboxylase: hemE (N8I86_28885).
Step 8: Coproporphyrinogen III <=> Protoporphyrinogen IX. Reaction R03220 or R06895.
Step 9: Protoporphyrinogen IX <=> Protoporphyrin. Protoporphyrinogen IX + 3 Oxygen <=> Protoporphyrin + 3 Hydrogen peroxide (R03222, EC 1.3.3.4). Catalysed by protoporphyrinogen/coproporphyrinogen III oxidase: hemG (N8I86_28910).
Step 10: Protoporphyrin <=> Heme. Reaction R00310.

## Siroheme biosynthesis, glutamyl-tRNA => siroheme (module M00846, partly present)
Step 1: L-Glutamyl-tRNA(Glu) <=> (S)-4-Amino-5-oxopentanoate. Reaction R04109.
Step 2: (S)-4-Amino-5-oxopentanoate <=> 5-Aminolevulinate. Reaction R02272.
Step 3: 5-Aminolevulinate <=> Porphobilinogen. Reaction R00036 (hemB), as in step 4 of module M00121.
Step 4: Porphobilinogen <=> Hydroxymethylbilane. Reaction R00084 (hemC), as in step 5 of module M00121.
Step 5: Hydroxymethylbilane <=> Uroporphyrinogen III. Reaction R03165.
Step 6: Uroporphyrinogen III <=> Precorrin 2. Reaction R03194 (cobA), as in step 1 of module M00925.
Step 7: Precorrin 2 <=> Sirohydrochlorin. Precorrin 2 + NAD+ <=> Sirohydrochlorin + NADH + H+ (R03947, EC 1.3.1.76). Catalysed by uroporphyrin-III C-methyltransferase / precorrin-2 dehydrogenase / sirohydrochlorin ferrochelatase: cobA.
Step 8: Sirohydrochlorin <=> Siroheme. Siroheme + 2 H+ <=> Fe2+ + Sirohydrochlorin (R02864, EC 4.99.1.4). Catalysed by uroporphyrin-III C-methyltransferase / precorrin-2 dehydrogenase / sirohydrochlorin ferrochelatase: cobA.

## Deoxyribonucleotide biosynthesis, ADP/GDP/CDP/UDP => dATP/dGTP/dCTP/dUTP (module M00053, partly present)
Step 1: ADP <=> dADP. Reaction R02017.
Step 2: dADP <=> dATP. ATP + dADP <=> ADP + dATP (R01137, EC 2.7.4.6). Catalysed by nucleoside-diphosphate kinase: ndk.
Step 3: New starting compound: GDP <=> dGDP. Reaction R02019.
Step 4: dGDP <=> dGTP. ATP + dGDP <=> ADP + dGTP (R01857, EC 2.7.4.6). Catalysed by nucleoside-diphosphate kinase: ndk.
Step 5: New starting compound: CDP <=> dCDP. Reaction R02024.
Step 6: dCDP <=> dCTP. ATP + dCDP <=> ADP + dCTP (R02326, EC 2.7.4.6). Catalysed by nucleoside-diphosphate kinase: ndk.
Step 7: New starting compound: UDP <=> dUDP. Reaction R02018.
Step 8: dUDP <=> dUTP. ATP + dUDP <=> ADP + dUTP (R02331, EC 2.7.4.6). Catalysed by nucleoside-diphosphate kinase: ndk.

## F420 biosynthesis, archaea (module M00378, partly present)
Step 1: 5-Amino-6-(1-D-ribitylamino)uracil <=> 5-Amino-5-(4-hydroxybenzyl)-6-(D-ribitylimino)-5,6-dihydrouracil. 5-Amino-6-(1-D-ribitylamino)uracil + L-Tyrosine + S-Adenosyl-L-methionine <=> 5-Amino-5-(4-hydroxybenzyl)-6-(D-ribitylimino)-5,6-dihydrouracil + Iminoglycine + L-Methionine + 5'-Deoxyadenosine (R12161, EC 2.5.1.147). Catalysed by FO synthase: N8I86_22080.
Step 2: 5-Amino-5-(4-hydroxybenzyl)-6-(D-ribitylimino)-5,6-dihydrouracil <=> 7,8-Didemethyl-8-hydroxy-5-deazariboflavin. 5-Amino-5-(4-hydroxybenzyl)-6-(D-ribitylimino)-5,6-dihydrouracil + S-Adenosyl-L-methionine <=> 7,8-Didemethyl-8-hydroxy-5-deazariboflavin + Ammonia + L-Methionine + 5'-Deoxyadenosine (R12162, EC 4.3.1.32). Catalysed by FO synthase: N8I86_22080.
Step 3: New starting compound: (2S)-2-Phospholactate <=> (2S)-Lactyl-2-diphospho-5'-guanosine. (2S)-2-Phospholactate + GTP <=> (2S)-Lactyl-2-diphospho-5'-guanosine + Diphosphate (R09397, EC 2.7.7.68). Catalysed by 2-phospho-L-lactate/phosphoenolpyruvate guanylyltransferase: cofC (N8I86_26910).
Step 4: (2S)-Lactyl-2-diphospho-5'-guanosine + 7,8-Didemethyl-8-hydroxy-5-deazariboflavin <=> Coenzyme F420-0. 7,8-Didemethyl-8-hydroxy-5-deazariboflavin + (2S)-Lactyl-2-diphospho-5'-guanosine <=> Coenzyme F420-0 + GMP (R09398, EC 2.7.8.28). Catalysed by LPPG:FO 2-phospho-L-lactate transferase: cofD (N8I86_16580).
Step 5: Coenzyme F420-0 <=> Coenzyme F420-1. Reaction R09399.
Step 6: Coenzyme F420-1 <=> Coenzyme F420. Reaction R09400.

## Trehalose biosynthesis, D-glucose-1P => trehalose (module M00565, partly present)
Step 1: D-Glucose 1-phosphate <=> ADP-glucose. ATP + D-Glucose 1-phosphate <=> Diphosphate + ADP-glucose (R00948, EC 2.7.7.27). Catalysed by glucose-1-phosphate adenylyltransferase: glgC (N8I86_32180).
Step 2: ADP-glucose <=> Amylose. Reaction R02421.
Step 3: Amylose <=> Starch (R02110, EC 2.4.1.18). Catalysed by 1,4-alpha-glucan branching enzyme: glgB (N8I86_04210), glgB (N8I86_26205).
Step 4: Starch <=> Maltodextrin. Starch + n H2O <=> (n+1) Maltodextrin (R11261, EC 3.2.1.68). Catalysed by isoamylase: glgX (N8I86_04180), glgX (N8I86_26290), glgX (N8I86_29140).
Step 5: Maltodextrin <=> 1-alpha-D-[(1->4)-alpha-D-Glucosyl](n-1)-alpha-D-glucopyranoside. Reaction R01824.
Step 6: 1-alpha-D-[(1->4)-alpha-D-Glucosyl](n-1)-alpha-D-glucopyranoside <=> alpha,alpha-Trehalose. 1-alpha-D-[(1->4)-alpha-D-Glucosyl](n-1)-alpha-D-glucopyranoside + H2O <=> alpha,alpha-Trehalose + Maltodextrin (R11256, EC 3.2.1.141). Catalysed by maltooligosyltrehalose trehalohydrolase: treZ (N8I86_29105).

## Pyrimidine deoxyribonucleotide biosynthesis, UDP => dTTP (module M00938, partly present)
Step 1: UDP <=> dUDP. Reaction R02018.
Step 2: dUDP <=> dUTP. Reaction R02331 (ndk), as in step 8 of module M00053.
Step 3: dUTP <=> dUMP. dUTP + H2O <=> dUMP + Diphosphate (R02100, EC 3.6.1.23). Catalysed by dUTP diphosphatase: dut (N8I86_28330).
Step 4: dUMP <=> dTMP. 5,10-Methylenetetrahydrofolate + dUMP + NADPH + H+ <=> Tetrahydrofolate + dTMP + NADP+ (R06613, EC 2.1.1.148). Catalysed by thymidylate synthase (FAD): thyX (N8I86_27700).
Step 5: dTMP <=> dTDP. Reaction R02094.
Step 6: dTDP <=> dTTP. ATP + dTDP <=> ADP + dTTP (R02093, EC 2.7.4.6). Catalysed by nucleoside-diphosphate kinase: ndk.

## Ergothioneine biosynthesis, bacteria, histidine => ergothioneine (module M01062, partly present)
Step 1: L-Glutamate + L-Cysteine <=> gamma-L-Glutamyl-L-cysteine. ATP + L-Glutamate + L-Cysteine <=> ADP + Orthophosphate + gamma-L-Glutamyl-L-cysteine (R00894, EC 6.3.2.2). Catalysed by glutamate---cysteine ligase: egtA (N8I86_32475).
Step 2: New starting compound: L-Histidine <=> Hercynine. L-Histidine + 3 S-Adenosyl-L-methionine + H+ <=> Hercynine + 3 S-Adenosyl-L-homocysteine (R01169, EC 2.1.1.44). Catalysed by L-histidine Nalpha-methyltransferase: egtD (N8I86_32460).
Step 3: gamma-L-Glutamyl-L-cysteine + Hercynine <=> gamma-L-Glutamyl-S-(hercyn-2-yl)-L-cysteine S-oxide. Hercynine + gamma-L-Glutamyl-L-cysteine + Oxygen <=> gamma-L-Glutamyl-S-(hercyn-2-yl)-L-cysteine S-oxide + H2O (R11013, EC 1.14.99.50). Catalysed by gamma-glutamyl hercynylcysteine S-oxide synthase: egtB (N8I86_32470).
Step 4: gamma-L-Glutamyl-S-(hercyn-2-yl)-L-cysteine S-oxide <=> S-(Hercyn-2-yl)-L-cysteine S-oxide. gamma-L-Glutamyl-S-(hercyn-2-yl)-L-cysteine S-oxide + H2O <=> S-(Hercyn-2-yl)-L-cysteine S-oxide + L-Glutamate (R11021, EC 3.5.1.118). Catalysed by gamma-glutamyl hercynylcysteine S-oxide hydrolase: egtC (N8I86_32465).
Step 5: S-(Hercyn-2-yl)-L-cysteine S-oxide <=> Ergothioneine. Reaction R11023.

## Phenylalanine biosynthesis, chorismate => phenylpyruvate => phenylalanine (module M00024, partly present)
Step 1: Chorismate <=> Prephenate (R01715, EC 5.4.99.5). Catalysed by chorismate mutase: aroH (N8I86_09805).
Step 2: Prephenate <=> Phenylpyruvate. Prephenate <=> Phenylpyruvate + H2O + CO2 (R01373, EC 4.2.1.51). Catalysed by prephenate dehydratase: pheA (N8I86_19405).
Step 3: Phenylpyruvate <=> L-Phenylalanine. L-Phenylalanine + 2-Oxoglutarate <=> Phenylpyruvate + L-Glutamate (R00694, EC 2.6.1.9). Catalysed by histidinol-phosphate aminotransferase: cobC.

## NAD biosynthesis, aspartate => quinolinate => NAD (module M00115, partly present)
Step 1: L-Aspartate <=> Iminoaspartate. Reaction R00481 or R07410 or R07407.
Step 2: Iminoaspartate <=> Quinolinate. Quinolinate + 2 H2O + Orthophosphate <=> Iminoaspartate + Glycerone phosphate (R04292, EC 2.5.1.72). Catalysed by quinolinate synthase: nadA (N8I86_12055).
Step 3: Quinolinate <=> Nicotinate D-ribonucleotide. Nicotinate D-ribonucleotide + Diphosphate + CO2 <=> Quinolinate + 5-Phospho-alpha-D-ribose 1-diphosphate (R03348, EC 2.4.2.19). Catalysed by nicotinate-nucleotide pyrophosphorylase (carboxylating): nadC (N8I86_18130).
Step 4: Nicotinate D-ribonucleotide <=> Deamino-NAD+. ATP + Nicotinate D-ribonucleotide <=> Diphosphate + Deamino-NAD+ (R03005, EC 2.7.7.18). Catalysed by nicotinate-nucleotide adenylyltransferase: nadD (N8I86_14115).
Step 5: Deamino-NAD+ <=> NAD+. Reaction R00189 or R00257.

## Menaquinone biosynthesis, modified futalosine pathway (module M00931, partly present)
Step 1: Chorismate <=> 3-[(1-Carboxyvinyl)oxy]benzoate. Chorismate <=> 3-[(1-Carboxyvinyl)oxy]benzoate + H2O (R10666, EC 4.2.1.151). Catalysed by chorismate dehydratase: N8I86_17535.
Step 2: 3-[(1-Carboxyvinyl)oxy]benzoate <=> 6-Amino-6-deoxyfutalosine. S-Adenosyl-L-methionine + 3-[(1-Carboxyvinyl)oxy]benzoate + H2O <=> 6-Amino-6-deoxyfutalosine + L-Methionine + HCO3- (R10667, EC 2.5.1.120). Catalysed by aminodeoxyfutalosine synthase: mqnE (N8I86_17620).
Step 3: 6-Amino-6-deoxyfutalosine <=> Dehypoxanthine futalosine. Reaction R10668.
Step 4: Dehypoxanthine futalosine <=> Cyclic dehypoxanthine futalosine. Dehypoxanthine futalosine + S-Adenosyl-L-methionine <=> Cyclic dehypoxanthine futalosine + 5'-Deoxyadenosine + L-Methionine (R08588, EC 1.21.98.1). Catalysed by cyclic dehypoxanthinyl futalosine synthase: mqnC (N8I86_17520).
Step 5: Cyclic dehypoxanthine futalosine <=> 1,4-Dihydroxy-6-naphthoate. Reaction R08589.

## Thiamine biosynthesis, archaea, AIR (+ NAD+) => TMP/TPP (module M00896, partly present)
Step 1: Glycine + NAD+ <=> ADP-5-ethyl-4-methylthiazole-2-carboxylate. Reaction R12026.
Step 2: ADP-5-ethyl-4-methylthiazole-2-carboxylate <=> 2-(2-Carboxy-4-methylthiazol-5-yl)ethyl phosphate. Reaction R10711.
Step 3: New starting compound: Aminoimidazole ribotide <=> 4-Amino-2-methyl-5-(phosphooxymethyl)pyrimidine. Aminoimidazole ribotide + S-Adenosyl-L-methionine <=> 4-Amino-2-methyl-5-(phosphooxymethyl)pyrimidine + 5'-Deoxyadenosine + L-Methionine + Formate + CO (R03472, EC 4.1.99.17). Catalysed by phosphomethylpyrimidine synthase: thiC (N8I86_19530).
Step 4: 4-Amino-2-methyl-5-(phosphooxymethyl)pyrimidine <=> 4-Amino-5-hydroxymethyl-2-methylpyrimidine diphosphate. ATP + 4-Amino-2-methyl-5-(phosphooxymethyl)pyrimidine <=> ADP + 4-Amino-5-hydroxymethyl-2-methylpyrimidine diphosphate (R04509, EC 2.7.4.7). Catalysed by hydroxymethylpyrimidine/phosphomethylpyrimidine kinase: thiD (N8I86_26945).
Step 5: 4-Amino-5-hydroxymethyl-2-methylpyrimidine diphosphate + 2-(2-Carboxy-4-methylthiazol-5-yl)ethyl phosphate <=> Thiamin monophosphate. 4-Amino-5-hydroxymethyl-2-methylpyrimidine diphosphate + 2-(2-Carboxy-4-methylthiazol-5-yl)ethyl phosphate <=> Thiamin monophosphate + Diphosphate + CO2 (R10712, EC 2.5.1.3). Catalysed by thiamine-phosphate pyrophosphorylase: thiE (N8I86_11780).
Step 6: Thiamin monophosphate <=> Thiamin diphosphate. Reaction R00617.

## Thiamine salvage pathway, HMP/HET => TMP (module M00899, partly present)
Step 1: 5-(2-Hydroxyethyl)-4-methylthiazole <=> 4-Methyl-5-(2-phosphooxyethyl)thiazole. Reaction R04448.
Step 2: New starting compound: 4-Amino-5-hydroxymethyl-2-methylpyrimidine <=> 4-Amino-2-methyl-5-(phosphooxymethyl)pyrimidine. ATP + 4-Amino-5-hydroxymethyl-2-methylpyrimidine <=> ADP + 4-Amino-2-methyl-5-(phosphooxymethyl)pyrimidine (R03471, EC 2.7.1.49). Catalysed by hydroxymethylpyrimidine/phosphomethylpyrimidine kinase: thiD.
Step 3: 4-Amino-2-methyl-5-(phosphooxymethyl)pyrimidine <=> 4-Amino-5-hydroxymethyl-2-methylpyrimidine diphosphate. Reaction R04509 (thiD), as in step 4 of module M00896.
Step 4: 4-Amino-5-hydroxymethyl-2-methylpyrimidine diphosphate + 4-Methyl-5-(2-phosphooxyethyl)thiazole <=> Thiamin monophosphate. 4-Amino-5-hydroxymethyl-2-methylpyrimidine diphosphate + 4-Methyl-5-(2-phosphooxyethyl)thiazole <=> Diphosphate + Thiamin monophosphate (R03223, EC 2.5.1.3). Catalysed by thiamine-phosphate pyrophosphorylase: thiE.

## Serine biosynthesis, glycerate-3P => serine (module M00020, partly present)
Step 1: 3-Phospho-D-glycerate <=> 3-Phosphonooxypyruvate. 3-Phospho-D-glycerate + NAD+ <=> 3-Phosphonooxypyruvate + NADH + H+ (R01513, EC 1.1.1.95). Catalysed by D-3-phosphoglycerate dehydrogenase / 2-oxoglutarate reductase: serA (N8I86_26635).
Step 2: 3-Phosphonooxypyruvate <=> O-Phospho-L-serine. O-Phospho-L-serine + 2-Oxoglutarate <=> 3-Phosphonooxypyruvate + L-Glutamate (R04173, EC 2.6.1.52). Catalysed by phosphoserine aminotransferase: serC (N8I86_21640).
Step 3: O-Phospho-L-serine <=> L-Serine. Reaction R00582.

## GABA (gamma-Aminobutyrate) shunt (module M00027, partly present)
Step 1: L-Glutamate <=> 4-Aminobutanoate. L-Glutamate <=> 4-Aminobutanoate + CO2 (R00261, EC 4.1.1.15). Catalysed by glutamate decarboxylase: N8I86_18295.
Step 2: 4-Aminobutanoate <=> Succinate semialdehyde. 4-Aminobutanoate + 2-Oxoglutarate <=> Succinate semialdehyde + L-Glutamate (R01648, EC 2.6.1.19). Catalysed by 4-aminobutyrate aminotransferase / (S)-3-amino-2-methylpropionate transaminase / 5-aminovalerate transaminase: gabT (N8I86_27435).
Step 3: Succinate semialdehyde <=> Succinate. Reaction R00713 or R00714.

## Methionine degradation (module M00035, partly present)
Step 1: L-Methionine <=> S-Adenosyl-L-methionine. Orthophosphate + Diphosphate + S-Adenosyl-L-methionine <=> ATP + L-Methionine + H2O (R00177, EC 2.5.1.6). Catalysed by S-adenosylmethionine synthetase: metK (N8I86_08185), metK (N8I86_29710), metK (N8I86_35535).
Step 2: S-Adenosyl-L-methionine <=> S-Adenosyl-L-homocysteine. Reaction R04858.
